# Biosynthesis of various plant secondary metabolites - Stenotrophomonas sp. 169
KEGG pathway steq00999
Organism: Stenotrophomonas sp. 169 (Prokaryotes > Bacteria > other Gammaproteobacteria > Stenotrophomonas)
Projected from a reference pathway through KEGG orthologs, so not all of it need apply to this organism.
Only part of this genome's gene assignments is listed here.
Class: Metabolism > Biosynthesis of other secondary metabolites

Reactions
* L-Methionine => S-Adenosyl-L-methionine. Orthophosphate + Diphosphate + S-Adenosyl-L-methionine <=> ATP + L-Methionine + H2O (R00177, EC 2.5.1.6). Catalysed by S-adenosylmethionine synthetase: ICJ04_03075.
* cis-beta-D-Glucosyl-2-hydroxycinnamate => cis-2-Hydroxycinnamate. cis-beta-D-Glucosyl-2-hydroxycinnamate + H2O <=> cis-2-Hydroxycinnamate + D-Glucose (R04998, EC 3.2.1.21). Catalysed by beta-glucosidase: ICJ04_01790, ICJ04_08495, ICJ04_09165, ICJ04_09390, ICJ04_09415.
* 3-Dehydroshikimate => 3,5-Dehydroshikimate. 3-Dehydroshikimate + NADP+ <=> 3,5-Dehydroshikimate + NADPH + H+ (R12885, EC 1.1.1.25). Catalysed by shikimate dehydrogenase: aroE (ICJ04_17070).
